AGORA2 Acinetobacter calcoaceticus PHEA 2: Lysine metabolism
Organism: Acinetobacter calcoaceticus PHEA 2
13 reactions and 12 genes.

reaction | equation | compartment | EC | gene rule | PMID
3ABUTCOAL: 3-aminobutyryl-CoA ammonia-lyase | L-3-Aminobutyryl-CoA + H+ -> crotonoyl-CoA(4-) + Ammonium | cytosol | 4.3.1.14 | g.3519.peg.1432 | -
4HTHDS: 4-hydroxy-tetrahydrodipicolinate synthase | L-Aspartate 4-semialdehyde + Pyruvate <-> 4-hydroxy-tetrahydrodipicolinate + H2O + H+ | cytosol | - | 871585.3.2890.peg | -
4HTHDR: 4-hydroxy-tetrahydrodipicolinate reductase | 4-hydroxy-tetrahydrodipicolinate + H+ + NADH <-> H2O + NAD+ + 2,3,4,5-Tetrahydrodipicolinate | cytosol | - | 871585.3.2914.peg | -
DHDPRyr: Dihydrodipicolinate reductase (NADPH), reversible | 2,3-Dihydrodipicolinate + H+ + NADPH <-> NADP+ + 2,3,4,5-Tetrahydrodipicolinate | cytosol | 1.3.1.26 | - | -
L2A6OD2s: 2,3,4,5-Tetrahydrodipicolinate conversion to L-2-Amino-6-oxopimelate (spontaneous) | H2O + H+ + 2,3,4,5-Tetrahydrodipicolinate -> L-2-Amino-6-oxopimelate | cytosol | - | - | -
THDPS: tetrahydrodipicolinate succinylase | H2O + Succinyl-CoA + 2,3,4,5-Tetrahydrodipicolinate -> CoA + N-Succinyl-2-L-amino-6-oxoheptanedioate | cytosol | 2.3.1.117 | 871585.3.2007.peg | -
SDPTA: succinyldiaminopimelate transaminase | 2-Oxoglutarate + N-Succinyl-LL-2,6-diaminoheptanedioate <-> L-glutamate + N-Succinyl-2-L-amino-6-oxoheptanedioate | cytosol | 2.6.1.17 | 871585.3.853_10.peg | -
ACEDIPIT: Acetyl-L,L-diaminopimelate aminotransferase | 2-Oxoglutarate + N6-Acetyl-LL-2,6-diaminoheptanedioate <-> N Acetyl L 2 amino 6 oxopimelate + L-glutamate | cytosol | 2.6.1.- | 871585.3.3578.peg | -
ACCOALYS2: Lysine biosynthesis AAA pathway 2/AcetylCoA to Lysine | N2-Acetyl-L-aminoadipyl-delta-phosphate + NADPH -> N2-Acetyl-L-aminoadipate semialdehyde + NADP+ + phosphate | cytosol | - | g.3519.peg.2554 | -
DAPDA: N-acetyl-L,L-diaminopimelate deacetylase | H2O + N6-Acetyl-LL-2,6-diaminoheptanedioate <-> LL-2,6-Diaminoheptanedioate + Acetate | cytosol | 3.5.1.47 | 871585.3.2066_17.peg | -
DAPDC: diaminopimelate decarboxylase | meso-2,6-Diaminoheptanedioate + H+ -> CO2 + L-lysine | cytosol | 4.1.1.20 | 871585.3.2301_21.peg | -
LYSAM: Lysine 2,3-aminomutase (EC 5.4.3.2) | L-lysine <-> (3S)-3,6-Diaminohexanoate | cytosol | 5.4.3.2 | g.3519.peg.461 or g.3519.peg.344 | -
SDPDS: succinyl-diaminopimelate desuccinylase | H2O + N-Succinyl-LL-2,6-diaminoheptanedioate -> LL-2,6-Diaminoheptanedioate + Succinate | cytosol | 3.5.1.18 | 871585.3.2261.peg | -

Genes: g.3519.peg.1432, 871585.3.2914.peg, 871585.3.2890.peg, g.3519.peg.2554, 871585.3.3578.peg, 871585.3.2066_17.peg, 871585.3.2301_21.peg, g.3519.peg.461, g.3519.peg.344, 871585.3.2261.peg, 871585.3.853_10.peg, 871585.3.2007.peg